One subsystem of filtered-Reactions.tbl (DriesClose/Validation-PaRMMoSaHN), a genome-scale metabolic model of an organism or community that the file does not name: 20 reactions and 3 genes.

reaction | equation | compartment | EC | gene rule | PMID
Succinyl-CoA:acetyl-CoA C-acyltransferase | CoA + 3-Oxoadipyl-CoA → Acetyl-CoA + Succinyl-CoA | cytosol | 2.3.1.9, 2.3.1.16 | BCPNCO_14705 or BCPNCO_19510 | -
(S)-3-Hydroxybutanoyl-CoA:NAD+ oxidoreductase | NAD + (S)-3-Hydroxybutyryl-CoA ⇌ H+ + NADH + Acetoacetyl-CoA | cytosol | 1.1.1.35 | BCPNCO_13885 | -
(S)-3-Hydroxyhexadecanoyl-CoA:NAD+ oxidoreductase | NAD + (S)-3-Hydroxyhexadecanoyl-CoA ⇌ H+ + NADH + 3-Oxopalmitoyl-CoA | cytosol | 1.1.1.35 | BCPNCO_13885 | -
(S)-3-Hydroxydodecanoyl-CoA:NAD+ oxidoreductase | NAD + (S)-3-Hydroxydodecanoyl-CoA ⇌ H+ + NADH + 3-Oxododecanoyl-CoA | cytosol | 1.1.1.35 | BCPNCO_13885 | -
(S)-Hydroxydecanoyl-CoA:NAD+ oxidoreductase | NAD + (S)-Hydroxydecanoyl-CoA ⇌ H+ + NADH + 3-Oxodecanoyl-CoA | cytosol | 1.1.1.35 | BCPNCO_13885 | -
(S)-Hydroxyoctanoyl-CoA:NAD+ oxidoreductase | NAD + (S)-Hydroxyoctanoyl-CoA ⇌ H+ + NADH + 3-Oxooctanoyl-CoA | cytosol | 1.1.1.35 | BCPNCO_13885 | -
(S)-Hydroxyhexanoyl-CoA:NAD+ oxidoreductase | NAD + (S)-Hydroxyhexanoyl-CoA ⇌ H+ + NADH + 3-Oxohexanoyl-CoA | cytosol | 1.1.1.35 | BCPNCO_13885 | -
3alpha,7alpha,24-trihydroxy-5beta-cholestanoyl-CoA:NAD+ oxidoreductase | NAD + 3alpha,7alpha,24-Trihydroxy-5beta-cholestanoyl-CoA ⇌ H+ + NADH + 3alpha,7alpha-Dihydroxy-5beta-24-oxocholestanoyl-CoA | cytosol | 1.1.1.35 | BCPNCO_13885 | -
3alpha,7alpha,12alpha,24-tetrahydroxy-5beta-cholestanoyl-CoA:NAD+ oxidoreductase | NAD + 3alpha,7alpha,12alpha,24-Tetrahydroxy-5beta-cholestanoyl-CoA ⇌ H+ + NADH + 3alpha,7alpha,12alpha-Trihydroxy-5beta-24-oxocholestanoyl-CoA | cytosol | 1.1.1.35 | BCPNCO_13885 | -
3alpha,7alpha,12alpha,24-tetrahydroxy-5beta-cholestanoyl-CoA:NAD+ oxidoreductase | NAD + (24R,25R)-3alpha,7alpha,12alpha,24-Tetrahydroxy-5beta-cholestan-26- oyl-CoA ⇌ H+ + NADH + 3alpha,7alpha,12alpha-Trihydroxy-5beta-24-oxocholestanoyl-CoA | cytosol | 1.1.1.35 | BCPNCO_13885 | -
(3S)-3-Hydroxyacyl-CoA:NAD+ oxidoreductase | NAD + (Hydroxymethylphenyl)succinyl-CoA ⇌ H+ + NADH + Benzoylsuccinyl-CoA | cytosol | 1.1.1.35 | BCPNCO_13885 | -
(S)-3-hydroxyacyl-CoA:NAD+ oxidoreductase | H+ + NADH + 3-Oxoadipyl-CoA → NAD + (3S)-3-Hydroxyadipyl-CoA | cytosol | 1.1.1.35 | BCPNCO_13885 | -
(3S)-3-Hydroxyacyl-CoA:NAD+ oxidoreductase | NAD + (S)-3-Hydroxyacyl-CoA ⇌ H+ + NADH + 3-Oxoacyl-CoA | cytosol | 1.1.1.35 | BCPNCO_13885 | -
(S)-3-Hydroxytetradecanoyl-CoA:NAD+ oxidoreductase | H+ + NADH + 3-Oxotetradecanoyl-CoA → NAD + (S)-3-Hydroxytetradecanoyl-CoA | cytosol | 1.1.1.35 | BCPNCO_13885 | -
rxn07680 | NAD + 3-Hydroxy-OPC8-CoA ⇌ H+ + NADH + 3-Oxo-OPC8-CoA | cytosol | 1.1.1.35 | BCPNCO_13885 | -
rxn07684 | NAD + 3-Hydroxy-OPC6-CoA ⇌ H+ + NADH + 3-Oxo-OPC6-CoA | cytosol | 1.1.1.35 | BCPNCO_13885 | -
rxn07688 | NAD + 3-Hydroxy-OPC4-CoA ⇌ H+ + NADH + 3-Oxo-OPC4-CoA | cytosol | 1.1.1.35 | BCPNCO_13885 | -
3-hydroxy-5-methylhex-4-enoyl-CoA:NAD+ oxidoreductase | NAD + 3-Hydroxy-5-methylhex-4-enoyl-CoA ⇌ H+ + NADH + 5-Methyl-3-oxo-4-hexenoyl-CoA | cytosol | 1.1.1.35 | BCPNCO_13885 | -
3-hydroxyacyl-CoA dehydrogenase (3-oxooctadecanoyl-CoA) | NAD + (S)-3-Hydroxyoctadecanoyl-CoA → H+ + NADH + 3-Oxostearoyl-CoA | cytosol | 1.1.1.35 | BCPNCO_13885 | -
3-Hydroxy-2-methylpropanoate:NAD+ oxidoreductase | NAD + (2R)-3-hydroxy-2-methylpropanoate ⇌ H+ + NADH + (2S)-2-methyl-3-oxopropanoate | cytosol | 1.1.1.35 | BCPNCO_13885 | -

Subsystem: benzoyl-CoA degradation I (aerobic)